One subsystem of AGORA2 Enterococcus faecium E1574, a genome-scale metabolic model of Enterococcus faecium E1574, version 2.01: 5 reactions and 5 genes.

1. Hydroxymethylglutaryl CoA synthase, EC 2.3.3.10
   CoA + H+ + Hydroxymethylglutaryl-CoA ⇌ Acetoacetyl-CoA + Acetyl-CoA + H2O  (cytosol)
   Genes: OI7_RS06445
   MetaNetX MNXR100660

2. Mevalonate Kinase (ATP) Cytosol
   ATP + (R)-mevalonate → (R)-5-phosphonatomevalonate(3-) + ADP + H+  (cytosol)
   Genes: OI7_RS13700
   MetaNetX MNXR3507

3. Phosphomevalonate Kinase, Cytosol
   (R)-5-phosphonatomevalonate(3-) + ATP → (R)-5-Diphosphomevalonate + ADP  (cytosol)
   Genes: OI7_RS13690
   MetaNetX MNXR69766

4. Diphosphomevalonate Decarboxylase, Cytosol
   (R)-5-Diphosphomevalonate + ATP → ADP + CO2 + Isopentenyl diphosphate + phosphate  (cytosol)
   Genes: OI7_RS13695
   MetaNetX MNXR68753

5. Isopentenyl-Diphosphate D-Isomerase, EC 5.3.3.2
   Isopentenyl diphosphate ⇌ Dimethylallyl diphosphate  (cytosol)
   Genes: OI7_RS13685
   Rhea 23287; KEGG R01123; MetaNetX MNXR100796

Genes: OI7_RS13695, OI7_RS06445, OI7_RS13685, OI7_RS13700, OI7_RS13690

Subsystem: Squalene and cholesterol synthesis